A KEGG organism pathway
Organism: Arthrobacter sp. Hiyo8 (Prokaryotes > Bacteria > Actinomycetota > Arthrobacter)
Derived from the reference map by orthology, which does not show that the pathway is active here.

[Genes]
AHiyo8_00710: serine protease Do-like HtrA [K04771; EC 3.4.21.107]
AHiyo8_34800: peptidyl-prolyl cis-trans isomerase B [K03767; EC 5.2.1.8]

The pathway described above: Cationic antimicrobial peptide (CAMP) resistance - Arthrobacter sp. Hiyo8
KEGG pathway arh01503
Class: Human Diseases > Drug resistance: antimicrobial
